Cardiolipin Biosynthesis CL(i-12:0/i-22:0/a-15:0/i-22:0)[rac] (PW618670)

Organism: Bos taurus
Category: Metabolic
Propagated by homology from PW514246

Description
Cardiolipin (CL) is an important component of the inner mitochondrial membrane where it constitutes about 20% of the total lipid composition. It is essential for the optimal function of numerous enzymes that are involved in mitochondrial energy metabolism (Wikipedia). Cardiolipin biosynthesis occurs mainly in the mitochondria, but there also exists an alternative synthesis route for CDP-diacylglycerol that takes place in the endoplasmic reticulum. This second route may supplement this pathway. All membrane-localized enzymes are coloured dark green in the image. First, dihydroxyacetone phosphate (or glycerone phosphate) from glycolysis is used by the cytosolic enzyme glycerol-3-phosphate dehydrogenase [NAD(+)] to synthesize sn-glycerol 3-phosphate. Second, the mitochondrial outer membrane enzyme glycerol-3-phosphate acyltransferase esterifies an acyl-group to the sn-1 position of sn-glycerol 3-phosphate to form 1-acyl-sn-glycerol 3-phosphate (lysophosphatidic acid or LPA). Third, the enzyme 1-acyl-sn-glycerol-3-phosphate acyltransferase converts LPA into phosphatidic acid (PA or 1,2-diacyl-sn-glycerol 3-phosphate) by esterifying an acyl-group to the sn-2 position of the glycerol backbone. PA is then transferred to the inner mitochondrial membrane to continue cardiolipin synthesis. Fourth, magnesium-dependent phosphatidate cytidylyltransferase catalyzes the conversion of PA into CDP-diacylglycerol. Fifth, CDP-diacylglycerol--glycerol-3-phosphate 3-phosphatidyltransferase synthesizes phosphatidylglycerophosphate (PGP). Sixth, phosphatidylglycerophosphatase and protein-tyrosine phosphatase dephosphorylates PGP to form phosphatidylglycerol (PG). Last, cardiolipin synthase catalyzes the synthesis of cardiolipin by transferring a phosphatidyl group from a second CDP-diacylglycerol to PG. It requires a divalent metal cation cofactor.

Reactions among these elements
1. Dihydroxyacetone phosphate + NADH => Glycerol 3-phosphate + NAD; catalyst: Glycerol-3-phosphate dehydrogenase [NAD(+)], cytoplasmic (GPD1)
2. Isododecanoyl-CoA + Glycerol 3-phosphate => Coenzyme A + LysoPA(i-12:0/0:0); catalyst: Glycerol-3-phosphate acyltransferase
3. LysoPA(i-12:0/0:0) + Isodocosanoyl-CoA => PA(i-12:0/i-22:0) + Coenzyme A; catalyst: 1-Acyl-sn-glycerol-3-phosphate acyltransferase epsilon
4. Cytidine triphosphate + PA(i-12:0/i-22:0) => Pyrophosphate + CDP-DG(i-12:0/i-22:0); catalyst: Phosphatidate cytidylyltransferase 2
5. CDP-DG(i-12:0/i-22:0) + Glycerol 3-phosphate => PGP(i-12:0/i-22:0) + Cytidine monophosphate; catalyst: CDP-diacylglycerol--glycerol-3-phosphate 3-phosphatidyltransferase, mitochondrial

Proteins
Glycerol-3-phosphate dehydrogenase [NAD(+)], cytoplasmic (GPD1, Q5EA88); Glycerol-3-phosphate dehydrogenase [NAD(+)], cytoplasmic (GPD1, Q2HJE6); Phosphatidate cytidylyltransferase 2 (CDS2, A0JNC1); CDP-diacylglycerol--glycerol-3-phosphate 3-phosphatidyltransferase, mitochondrial (PGS1, Q2KJ28); Glycerol-3-phosphate acyltransferase; 1-Acyl-sn-glycerol-3-phosphate acyltransferase epsilon; Phosphatidylglycerophosphatase and protein-tyrosine phosphatase 1; Cardiolipin synthase

Genes in the diagram
GPAM, AGPAT4, PTPMT1, CRLS1

Metabolites
CDP-DG(a-15:0/i-22:0); CDP-DG(i-12:0/i-22:0); Coenzyme A; Cytidine monophosphate; Cytidine triphosphate; Dihydroxyacetone phosphate; Glycerol 3-phosphate; Hydrogen Ion; Isodocosanoyl-CoA; Isododecanoyl-CoA; LysoPA(i-12:0/0:0); NAD; NADH; PA(i-12:0/i-22:0); PG(16:0/16:0); PGP(i-12:0/i-22:0); Phosphate; Pyrophosphate; Water